# Phosphatidylcholine Biosynthesis PC(14:0/20:4(8Z,11Z,14Z,17Z)) (SMP0086749, PW087768)

Organism: Rattus norvegicus
Category: Metabolite Pathway / Metabolic
Propagated by homology from PW015105

## Reactions and transport
1. PS(14:0/20:4(8Z,11Z,14Z,17Z)) => Carbon dioxide + PE(14:0/20:4(8Z,11Z,14Z,17Z)); catalysed by Phosphatidylserine decarboxylase proenzyme, mitochondrial (Pisd)
2. Transport: PE(14:0/20:4(8Z,11Z,14Z,17Z)) [Endoplasmic Reticulum Membrane] => PE(14:0/20:4(8Z,11Z,14Z,17Z)) [Mitochondrial membrane]
3. Transport: PE(14:0/20:4(8Z,11Z,14Z,17Z)) [Mitochondrial Inner Membrane] => PE(14:0/20:4(8Z,11Z,14Z,17Z)) [Mitochondrial membrane]
4. PE(14:0/20:4(8Z,11Z,14Z,17Z)) + S-Adenosylmethionine => S-Adenosylhomocysteine + PE-NMe(14:0/20:4(8Z,11Z,14Z,17Z)); catalysed by Phosphatidylethanolamine N-methyltransferase (Pemt)
5. S-Adenosylmethionine + PE-NMe(14:0/20:4(8Z,11Z,14Z,17Z)) => PE-NMe2(14:0/20:4(8Z,11Z,14Z,17Z)) + S-Adenosylhomocysteine; catalysed by Phosphatidylethanolamine N-methyltransferase (Pemt); EC 2.1.1.71
6. PE-NMe2(14:0/20:4(8Z,11Z,14Z,17Z)) + S-Adenosylmethionine => S-Adenosylhomocysteine + PC(14:0/20:4(8Z,11Z,14Z,17Z)); catalysed by Phosphatidylethanolamine N-methyltransferase (Pemt); EC 2.1.1.71
7. Transport: PC(14:0/20:4(8Z,11Z,14Z,17Z)) [Endoplasmic Reticulum Membrane] => PC(14:0/20:4(8Z,11Z,14Z,17Z)) [Mitochondrial membrane]
8. Ethanolamine + Adenosine triphosphate => Adenosine diphosphate + Hydrogen Ion + O-Phosphoethanolamine; catalysed by Choline/ethanolamine kinase (Chka); EC 2.7.1.82
9. Cytidine triphosphate + O-Phosphoethanolamine => CDP-Ethanolamine + Pyrophosphate; catalysed by Ethanolamine-phosphate cytidylyltransferase (Pcyt2); EC 2.7.7.14
10. CDP-Ethanolamine + DG(14:0/20:4(8Z,11Z,14Z,17Z)/0:0) => Cytidine monophosphate + PE(14:0/20:4(8Z,11Z,14Z,17Z)); catalysed by Cholinephosphotransferase 1 (Chpt1)
11. Choline + Adenosine triphosphate => Adenosine diphosphate + Phosphorylcholine; catalysed by Choline/ethanolamine kinase (Chka)
12. Cytidine triphosphate + Phosphorylcholine => CDP-Choline + Pyrophosphate; catalysed by Choline-phosphate cytidylyltransferase (Pcyt1a); EC 2.7.7.15
13. DG(14:0/20:4(8Z,11Z,14Z,17Z)/0:0) + CDP-Choline => Cytidine monophosphate + Hydrogen Ion + PC(14:0/20:4(8Z,11Z,14Z,17Z)); catalysed by Cholinephosphotransferase 1 (Chpt1)

## Proteins
Phosphatidylethanolamine N-methyltransferase (Pemt, Q08388); Phosphatidylserine decarboxylase proenzyme, mitochondrial (Pisd, D3ZAW2); Choline-phosphate cytidylyltransferase A (Pcyt1a, P19836); Ethanolamine-phosphate cytidylyltransferase (Pcyt2, O88637); Choline kinase alpha (Chka, Q01134); Cholinephosphotransferase 1 (Chpt1, Q66H21)

## Metabolites
Adenosine diphosphate; Adenosine triphosphate; CDP-Choline; CDP-Ethanolamine; Carbon dioxide; Choline; Cytidine monophosphate; Cytidine triphosphate; DG(14:0/20:4(8Z,11Z,14Z,17Z)/0:0); Ethanolamine; Hydrogen Ion; O-Phosphoethanolamine; PC(14:0/20:4(8Z,11Z,14Z,17Z)); PE(14:0/20:4(8Z,11Z,14Z,17Z)); PE-NMe(14:0/20:4(8Z,11Z,14Z,17Z)); PE-NMe2(14:0/20:4(8Z,11Z,14Z,17Z)); PS(14:0/20:4(8Z,11Z,14Z,17Z)); Phosphorylcholine; Pyrophosphate; S-Adenosylhomocysteine; S-Adenosylmethionine

## Summary
Phosphatidylcholines (PC) are a class of phospholipids that incorporate a phosphocholine headgroup into a diacylglycerol backbone. They are the most abundant phospholipid in eukaryotic cell membranes and has both structural and signalling roles. In eukaryotes, there exist two phosphatidylcholine biosynthesis pathways: the Kennedy pathway and the methylation pathway. The Kennedy pathway begins with the direct phosphorylation of free choline into phosphocholine followed by conversion into CDP-choline and subsequently phosphatidylcholine. It is the major synthesis route in animals. The methylation pathway involves the 3 successive methylations of phosphatidylethanolamine to form phosphatidylcholine. The first reaction of the Kennedy pathway involves the cytosol-localized enzyme choline/ethanolamine kinase catalyzing the conversion of choline into phosphocholine. Second, choline-phosphate cytidylyltransferase, localized to the endoplasmic reticulum membrane, catalyzes the conversion of phosphocholine to CDP-choline. Last, choline/ethanolaminephosphotransferase catalyzes phosphatidylcholine biosynthesis from CDP-choline. It requires either magnesium or manganese ions as cofactors. A parallel Kennedy pathway forms phosphatidylethanolamine from ethanolamine - the only difference being a different enzyme, ethanolamine-phosphate cytidylyltransferase, catalyzing the second step. Phosphatidylethanolamine is also synthesized from phosphatidylserine in the mitochondrial membrane by phosphatidylserine decarboxylase. Phosphatidylethanolamine funnels into the methylation pathway in which phosphatidylethanolamine N-methyltransferase (PEMT) then catalyzes three sequential N-methylation steps to convert phosphatidylethanolamine to phosphatidylcholine. PEMT uses S-adenosyl-L-methionine as a methyl donor.

## References
PMID 10493918, PMID 15489334, PMID 22673903, PMID 2166941, PMID 8381041